Escherichia coli W3110 (ModelSEED/ProjectNotebooks): Reactions with no subsystem (part 1 of 3)
Organism: Escherichia coli str. K-12 substr. W3110
449 reactions and 251 genes.

1. Cystathionine L-homocysteine-lyase (deaminating) (rxn00950), EC 4.4.1.8
   H2O + Cystathionine → NH3 + Homocysteine + Pyruvate  (cytosol)
   Genes: peg_2895

2. L-Lactate dehydrogenase (ubiquinone) (rxn08792), EC 1.1.2.3
   L-Lactate + Ubiquinone-8 ⇌ Ubiquinol-8 + Pyruvate  (cytosol)
   Genes: peg_3522

3. D-Amino acid dehydrogenase (rxn08291), EC 1.4.99.1
   D-Alanine + H2O + FAD ⇌ NH3 + Pyruvate + FADH2  (cytosol)
   Genes: peg_1150

4. 2-Acetolactate pyruvate-lyase (carboxylating) (rxn02185), EC 2.2.1.6
   ALCTT + TPP ⇌ 2-Hydroxyethyl-ThPP + Pyruvate  (cytosol)
   Genes: peg_3457 or peg_3363 or peg_3458

5. rxn05938, EC 1.2.7.1
   CO2 + Reducedferredoxin + Acetyl-CoA + H+ ⇌ Pyruvate + Oxidizedferredoxin + CoA  (cytosol)
   Genes: peg_1340

6. Ferredoxin:NADP+ oxidoreductase (rxn05937), EC 1.18.1.2
   NADP + Reducedferredoxin + H+ ⇌ NADPH + Oxidizedferredoxin  (cytosol)
   Genes: peg_3221

7. (S)-2-Aceto-2-hydroxybutanoate pyruvate-lyase (carboxylating) (rxn03194), EC 2.2.1.6
   2-Oxobutyrate + 2-Hydroxyethyl-ThPP ⇌ TPP + 2-Aceto-2-hydroxybutanoate  (cytosol)
   Genes: peg_3457 or peg_3363 or peg_3458

8. Biomass (bio00019)
   1.49844e-05 core oligosaccharide lipid A + 1.50789e-06 Calomide + 1.11557e-05 phosphatidylethanolamine dioctadecanoyl + 6.80272e-05 Cl- + 0.025 DNA + 4.2517e-05 fe3 + 3.27955e-06 Ubiquinone-8 + 3.39167e-06 2-Demethylmenaquinone 8 + 3.15338e-05 Peptidoglycan polymer (n subunits) + 5.20996e-06 5-Methyltetrahydrofolate + 1.11259e-05 Dianteisoheptadecanoylphosphatidylglycerol + 3.21316e-06 NADP + 5.37461e-06 Tetrahydrofolate + 3.77929e-05 Cu2+ + 1.35281e-05 PPi + 1.0725e-05 Phosphatidylglycerol dioctadecanoyl + 1.15902e-05 Diisoheptadecanoylphosphatidylethanolamine + 3.04081e-06 FAD + 5.95238e-05 Ca2+ + 7.39426e-06 CMP + 3.5966e-06 NAD + 6.33232e-06 Riboflavin + 1.60875e-05 Spermidine + 5.39898e-06 GDP + 0.5 Protein + 4.329e-05 Mn2+ + 40 ATP + 2.48016e-05 Sulfate + 6.57722e-06 GMP + 1.15902e-05 Dianteisoheptadecanoylphosphatidylethanolamine + 4.2517e-05 Fe2+ + 3.32535e-06 Menaquinone 8 + 6.76407e-05 Bactoprenyl diphosphate + 4.57875e-06 GTP + 4.03551e-05 Co2+ + 9.67867e-06 Pyridoxal phosphate + 3.663e-05 Zn2+ + 6.66933e-06 ACP + 0.05 mRNA + 5.62873e-06 TPP + 40 H2O + 5.0551e-06 10-Formyltetrahydrofolate + 5.69995e-06 Stearoylcardiolipin (B. subtilis) + 3.11643e-06 CoA + 5.92698e-06 Isoheptadecanoylcardiolipin (B. subtilis) + 5.93754e-06 CDP + 6.88137e-06 AMP + 5.9673e-06 S-Adenosyl-L-methionine + 5.92698e-06 Anteisoheptadecanoylcardiolipin (B. subtilis) + 1.11259e-05 Diisoheptadecanoylphosphatidylglycerol + 9.92063e-05 Mg + 6.10501e-05 K+ + 4.96032e-06 CTP → 40 Phosphate + 1.50789e-06 Dimethylbenzimidazole + 40 H+ + Biomass + 1.50789e-06 Cobinamide + 3.15338e-05 Peptidoglycan polymer (n-1 subunits) + 6.66933e-06 apo-ACP + 40 ADP  (cytosol)
   Genes: BOF

9. Peptidoglycan subunit synthesis (rxn10199)
   Peptidoglycan polymer (n-1 subunits) + Undecaprenyl-diphospho-N-acetylmuramoyl--N-acetylglucosamine-L-ala-D-glu-meso-2-6-diaminopimeloyl-D-ala-D-ala ⇌ Peptidoglycan polymer (n subunits) + Bactoprenyl diphosphate  (cytosol)
   Genes: peg_2441 or peg_3730 or peg_146

10. D-Mannose-6-phosphate ketol-isomerase (rxn00559), EC 5.3.1.8
   D-mannose-6-phosphate ⇌ D-fructose-6-phosphate  (cytosol)
   Genes: peg_1570

11. D-Glucose-6-phosphate ketol-isomerase (rxn00558), EC 5.3.1.9
   D-glucose-6-phosphate ⇌ D-fructose-6-phosphate  (cytosol)
   Genes: peg_3862

12. D-Mannitol-1-phosphate:NAD+ 5-oxidoreductase (rxn00546), EC 1.1.1.17
   NAD + D-mannitol-1-phosphate ⇌ NADH + D-fructose-6-phosphate + H+  (cytosol)
   Genes: peg_3528

13. ATP:D-fructose 6-phosphotransferase (rxn00547), EC 2.7.1.1, 2.7.1.4
   D-Fructose + ATP ⇌ D-fructose-6-phosphate + ADP  (cytosol)
   Genes: peg_3261

14. Arbutin 6-phosphate glucohydrolase (rxn08025), EC 3.2.1.86
   H2O + Arbutin-6P ⇌ Quinol + D-glucose-6-phosphate  (cytosol)
   Genes: peg_3402

15. Salicin 6-phosphate glucohydrolase (rxn09992)
   H2O + Salicin-6P ⇌ D-glucose-6-phosphate + Saligenin  (cytosol)
   Genes: peg_3402

16. 6-Phospho-beta-D-glucosyl-(1,4)-D-gluxose glucohydrolase (rxn00608), EC 3.2.1.86
   H2O + cellobiose 6-phoshate ⇌ D-Glucose + D-glucose-6-phosphate  (cytosol)
   Genes: peg_3402

17. Lactose galactohydrolase (rxn00816), EC 3.2.1.108, 3.2.1.23
   H2O + LACT ⇌ Galactose + D-Glucose  (cytosol)
   Genes: peg_332

18. xylose isomerase (rxn00223), EC 5.3.1.5
   D-Glucose ⇌ D-Fructose  (cytosol)
   Genes: peg_3563

19. anteisopentadecanoyl-lipoteichoic acid synthesis (n=24), linked, N-acetylglucosamine substituted (rxn10314), EC 2.7.8.-
   Anteisopentadecanoyllipoteichoic acid (n=24), linked, unsubstituted + 24 UDP-N-acetylglucosamine ⇌ 24 UDP + Anteisopentadecanoyllipoteichoic acid (n=24), linked, N-acetyl-D-glucosamine  (cytosol)
   Genes: peg_3349

20. isopentadecanoyl-lipoteichoic acid synthesis (n=24), linked, N-acetylglucosamine substituted (rxn10313), EC 2.7.8.-
   24 UDP-N-acetylglucosamine + Isopentadecanoyllipoteichoic acid (n=24), linked, unsubstituted ⇌ 24 UDP + Isopentadecanoyllipoteichoic acid (n=24), linked, N-acetyl-D-glucosamine  (cytosol)
   Genes: peg_3349

21. isotetradecanoyl-lipoteichoic acid synthesis (n=24), linked, N-acetylglucosamine substituted (rxn10312), EC 2.7.8.-
   24 UDP-N-acetylglucosamine + Isotetradecanoyllipoteichoic acid (n=24), linked, unsubstituted ⇌ Isotetradecanoyllipoteichoic acid (n=24), linked, N-acetyl-D-glucosamine + 24 UDP  (cytosol)
   Genes: peg_3349

22. anteisoheptadecanoyl-lipoteichoic acid synthesis (n=24), linked, N-acetylglucosamine substituted (rxn10311), EC 2.7.8.-
   24 UDP-N-acetylglucosamine + Anteisoheptadecanoyllipoteichoic acid (n=24), linked, unsubstituted ⇌ Anteisoheptadecanoyllipoteichoic acid (n=24), linked, N-acetyl-D-glucosamine + 24 UDP  (cytosol)
   Genes: peg_3349

23. isoheptadecanoyl-lipoteichoic acid synthesis (n=24), linked, N-acetylglucosamine substituted (rxn10310), EC 2.7.8.-
   24 UDP-N-acetylglucosamine + Isoheptadecanoyllipoteichoic acid (n=24), linked, unsubstituted ⇌ Isoheptadecanoyllipoteichoic acid (n=24), linked, N-acetyl-D-glucosamine + 24 UDP  (cytosol)
   Genes: peg_3349

24. isohexadecanoyl-lipoteichoic acid synthesis (n=24), linked, N-acetylglucosamine substituted (rxn10315), EC 2.7.8.-
   24 UDP-N-acetylglucosamine + Isohexadecanoyllipoteichoic acid (n=24), linked, unsubstituted ⇌ 24 UDP + Isohexadecanoyllipoteichoic acid (n=24), linked, N-acetyl-D-glucosamine  (cytosol)
   Genes: peg_3349

25. FMNH2-dependent monooxygenase (rxn08467), EC 1.14.14.5
   O2 + flavin_mononucleotide reduced_C17H22N4O9P + Isethionate → Sulfite + Glycolaldehyde + H2O + FMN  (cytosol)
   Genes: peg_901

26. cysteine synthase (Thiosulfate) (rxn05733), EC 2.5.1.47, 2.5.1.49
   trdrd + O-Acetyl-L-serine + H2S2O3 ⇌ Sulfite + Acetate + L-Cysteine + trdox  (cytosol)
   Genes: peg_2344

27. Citrate oxaloacetate-lyase ((pro-3S)-CH2COO- -->acetate) (rxn00265), EC 4.1.3.6
   Citrate ⇌ Acetate + Oxaloacetate  (cytosol)
   Genes: peg_598 and peg_599

28. O-Succinyl-L-homoserine succinate-lyase (adding cysteine) (rxn01816), EC 2.5.1.48
   Succinate + H+ + Cystathionine ⇌ L-Cysteine + O-Succinyl-L-homoserine  (cytosol)
   Genes: peg_3206

29. thiazole phosphate synthesis (rxn09310)
   L-Tyrosine + L-Cysteine + 1-deoxy-D-xylulose5-phosphate + ATP → AMP + PPi + L-Alanine + CO2 + H2O + 4-Hydroxy-benzylalcohol + 4-Methyl-5--2-phosphoethyl-thiazole  (cytosol)
   Genes: peg_2452 or peg_3164 or peg_3165 or peg_409 or peg_2712 or peg_3162 or peg_3163 or peg_1636

30. Protein synthesis (B. subtilis) (rxn05296)
   0.3041 L-Proline + 0.5107 L-Isoleucine + 0.3653 L-Arginine + 0.5051 L-Alanine + 0.2801 L-Aspartate + 0.6114 L-Lysine + 0.7723 Glycine + 0.3329 L-Phenylalanine + 0.2801 L-Asparagine + 0.1073 L-Cysteine + 0.1028 L-Tryptophan + 0.2097 L-Tyrosine + 0.4928 L-Glutamine + 0.5807 L-Valine + 0.4091 L-Serine + 0.6555 L-Leucine + 0.3526 L-Threonine + 0.4928 L-Glutamate + 0.1546 L-Histidine + 0.2145 L-Methionine ⇌ Protein  (cytosol)
   Genes: peg_165 or peg_3784 or peg_3785 or peg_4038 or peg_3742 or peg_4039 or peg_3820 or peg_3065 or peg_2333 or peg_4036 or peg_3064 or peg_3818 or peg_3819 or peg_2526 or peg_3814 or peg_1832 or peg_3815 or peg_3816 or peg_2523 or peg_2600 or peg_3817 or peg_3810 or peg_3811 or peg_3812 or peg_3813 or peg_1670 or peg_1675 or peg_2048 or peg_1673 or peg_1595 or peg_1672 or peg_3171 or peg_3490 or peg_3491 or peg_3570 or peg_896 or peg_3170 or peg_3807 or peg_3808 or peg_3809 or peg_1822 or peg_3209 or peg_2436 or peg_3805 or peg_3806 or peg_3569 or peg_1669 or peg_3967 or peg_23 or peg_3169 or peg_2951 or peg_184 or peg_3046 or peg_627 or peg_4090 or peg_859 or peg_3839 or peg_3832 or peg_3830 or peg_2785 or peg_1051 or peg_3829 or peg_509 or peg_3825 or peg_191 or peg_3827 or peg_3828 or peg_3821 or peg_26 or peg_3426 or peg_3822 or peg_3108 or peg_3823 or peg_3109 or peg_3824

31. aminopeptidase (rxn12640)
   ala-L-glu-L + H2O ⇌ L-Alanine + L-Glutamate  (cytosol)
   Genes: peg_795 or peg_2445 or peg_4156 or peg_164 or peg_2321 or peg_4092 or peg_226 or peg_898

32. 4-Hydroxy-L-glutamate:2-oxoglutarate aminotransferase (rxn02339), EC 2.6.1.23
   2-Oxoglutarate + 4-Hydroxy-L-glutamate ⇌ 4-Hydroxy-2-oxoglutarate + L-Glutamate  (cytosol)
   Genes: peg_894

33. (5-Glutamyl)-peptide:amino-acid 5-glutamyltransferase (rxn02792), EC 2.3.2.2
   H+ + L-Glutamate + L-3-Cyanoalanine → CO2 + H2O + gamma-Glutamyl-3-aminopropiononitrile  (cytosol)
   Genes: peg_3681

34. 10-Formyltetrahydrofolate:L-glutamate ligase (ADP-forming) (rxn01210), EC 6.3.2.12, 6.3.2.17
   10-Formyltetrahydrofolate + L-Glutamate + ATP → Phosphate + 10-Formyl-THF-L-glutamate + H+ + ADP  (cytosol)
   Genes: peg_2251

35. aminopeptidase (rxn12634)
   H2O + gly-glu-L ⇌ Glycine + L-Glutamate  (cytosol)
   Genes: peg_795 or peg_2445 or peg_4156 or peg_164 or peg_2321 or peg_4092 or peg_226 or peg_898

36. Gly-Leu aminopeptidase (rxn12845), EC 3.4.11.2
   Gly-Leu + H2O ⇌ Glycine + L-Leucine  (cytosol)
   Genes: peg_795 or peg_2445 or peg_4156 or peg_164 or peg_2321 or peg_4092 or peg_226 or peg_898

37. Gly-Phe aminopeptidase (rxn12846), EC 3.4.11.2
   H2O + Gly-Phe ⇌ L-Phenylalanine + Glycine  (cytosol)
   Genes: peg_795 or peg_2445 or peg_4156 or peg_164 or peg_2321 or peg_4092 or peg_226 or peg_898

38. Gly-Try aminopeptidase (rxn12847), EC 3.4.11.2
   Gly-Tyr + H2O ⇌ L-Tyrosine + Glycine  (cytosol)
   Genes: peg_795 or peg_2445 or peg_4156 or peg_164 or peg_2321 or peg_4092 or peg_226 or peg_898

39. Gly-Cys aminopeptidase (rxn12844), EC 3.4.11.2
   H2O + Gly-Cys ⇌ Glycine + L-Cysteine  (cytosol)
   Genes: peg_795 or peg_2445 or peg_4156 or peg_164 or peg_2321 or peg_4092 or peg_226 or peg_898

40. aminopeptidase (rxn12641), EC 3.4.13.18
   H2O + L-alanylglycine ⇌ L-Alanine + Glycine  (cytosol)
   Genes: peg_795 or peg_2445 or peg_4156 or peg_164 or peg_2321 or peg_4092 or peg_226 or peg_898

41. aminopeptidase (rxn12645)
   gly-asn-L + H2O ⇌ Glycine + L-Asparagine  (cytosol)
   Genes: peg_795 or peg_2445 or peg_4156 or peg_164 or peg_2321 or peg_4092 or peg_226 or peg_898

42. aminopeptidase (rxn12646), EC 3.4.13.18
   H2O + Gly-Gln ⇌ L-Glutamine + Glycine  (cytosol)
   Genes: peg_795 or peg_2445 or peg_4156 or peg_164 or peg_2321 or peg_4092 or peg_226 or peg_898

43. aminopeptidase (rxn12637), EC 3.4.13.18
   H2O + gly-asp-L ⇌ L-Aspartate + Glycine  (cytosol)
   Genes: peg_795 or peg_2445 or peg_4156 or peg_164 or peg_2321 or peg_4092 or peg_226 or peg_898

44. aminopeptidase (rxn12635), EC 3.4.13.18
   Gly-Met + H2O ⇌ Glycine + L-Methionine  (cytosol)
   Genes: peg_795 or peg_2445 or peg_4156 or peg_164 or peg_2321 or peg_4092 or peg_226 or peg_898

45. aminopeptidase (rxn12636)
   H2O + met-L-ala-L + H+ ⇌ L-Alanine + L-Methionine  (cytosol)
   Genes: peg_795 or peg_2445 or peg_4156 or peg_164 or peg_2321 or peg_4092 or peg_226 or peg_898

46. aminopeptidase (rxn12642), EC 3.4.13.18
   H2O + Ala-His ⇌ L-Alanine + L-Histidine  (cytosol)
   Genes: peg_795 or peg_2445 or peg_4156 or peg_164 or peg_2321 or peg_4092 or peg_226 or peg_898

47. aminopeptidase (rxn12643), EC 3.4.13.18
   Ala-Leu + H2O ⇌ L-Alanine + L-Leucine  (cytosol)
   Genes: peg_795 or peg_2445 or peg_4156 or peg_164 or peg_2321 or peg_4092 or peg_226 or peg_898

48. aminopeptidase (rxn12644)
   H2O + ala-L-Thr-L ⇌ L-Alanine + L-Threonine  (cytosol)
   Genes: peg_795 or peg_2445 or peg_4156 or peg_164 or peg_2321 or peg_4092 or peg_226 or peg_898

49. aminopeptidase (rxn12639), EC 3.4.13.18
   Ala-Gln + H2O ⇌ L-Alanine + L-Glutamine  (cytosol)
   Genes: peg_795 or peg_2445 or peg_4156 or peg_164 or peg_2321 or peg_4092 or peg_226 or peg_898

50. aminopeptidase (rxn12633), EC 3.4.13.18
   ala-L-asp-L + H2O ⇌ L-Alanine + L-Aspartate  (cytosol)
   Genes: peg_795 or peg_2445 or peg_4156 or peg_164 or peg_2321 or peg_4092 or peg_226 or peg_898

51. 4-amino-5-hydroxymethyl-2-methylpyrimidine synthetase (rxn09997)
   AIR + H2O ⇌ 0.5 O2 + Phosphate + Glycolaldehyde + 2 H+ + Toxopyrimidine  (cytosol)
   Genes: peg_3160

52. FMNH2-dependent monooxygenase (ethanesulfonate) (rxn08469)
   O2 + ethanesulfonate + flavin_mononucleotide reduced_C17H22N4O9P → Sulfite + Acetaldehyde + H2O + FMN  (cytosol)
   Genes: peg_901

53. FMNH2-dependent monooxygenase (butanesulfonate) (rxn08470), EC 1.14.14.5
   butanesulfonate + O2 + flavin_mononucleotide reduced_C17H22N4O9P → Butanal + Sulfite + H2O + FMN  (cytosol)
   Genes: peg_901

54. stearoyl-lipoteichoic acid synthesis (n=24), linked, N-acetylglucosamine substituted (rxn10309), EC 2.7.8.-
   Stearoyllipoteichoic acid (n=24), linked, unsubstituted + 24 UDP-N-acetylglucosamine ⇌ Stearoyllipoteichoic acid (n=24), linked, N-acetyl-D-glucosamine + 24 UDP  (cytosol)
   Genes: peg_3349

55. FMNH2-dependent monooxygenase (sulfoacetate) (rxn08471)
   O2 + Sulfoacetate + flavin_mononucleotide reduced_C17H22N4O9P → Glyoxalate + Sulfite + H2O + FMN  (cytosol)
   Genes: peg_901

56. Glycolate oxidase (rxn08655)
   Glycolate + Ubiquinone-8 ⇌ Ubiquinol-8 + Glyoxalate  (cytosol)
   Genes: peg_2870 and peg_2869 and peg_2868

57. myristoyl-lipoteichoic acid synthesis (n=24), linked, N-acetylglucosamine substituted (rxn10308), EC 2.7.8.-
   24 UDP-N-acetylglucosamine + Myristoyllipoteichoic acid (n=24), linked, unsubstituted ⇌ 24 UDP + Myristoyllipoteichoic acid (n=24), linked, N-acetyl-D-glucosamine  (cytosol)
   Genes: peg_3349

58. palmitoyl-lipoteichoic acid synthesis (n=24), linked, N-acetylglucosamine substituted (rxn10307), EC 2.7.8.-
   24 UDP-N-acetylglucosamine + Palmitoyllipoteichoic acid (n=24), linked, unsubstituted ⇌ 24 UDP + Palmitoyllipoteichoic acid (n=24), linked, N-acetyl-D-glucosamine  (cytosol)
   Genes: peg_3349

59. 3-Hydroxy-2-methylpropanoate:NAD+ oxidoreductase (rxn01480), EC 1.1.1.31
   NAD + 3-Hydroxyisobutyrate ⇌ NADH + H+ + 3-Oxo-2-methylpropanoate  (cytosol)
   Genes: peg_2277 or peg_3292

60. Adenosine 3',5'-bisphosphate 3'(2')-phosphohydrolase (rxn00137), EC 3.1.3.7
   Adenosine 3-5-bisphosphate + H2O → Phosphate + AMP + H+  (cytosol)
   Genes: peg_4050

61. 3-Oxooctodecanoyl-ACP:malonyl-[acyl-carrier-protein] C-acyltransferase (decarboxylating) (rxn05460), EC 2.3.1.0
   hexadecanoyl-acp + H+ + Malonyl-acyl-carrierprotein- → ACP + CO2 + 3-Oxooctodecanoyl-ACP  (cytosol)
   Genes: peg_1053 and peg_1057

62. 2-methylbutanoyl-CoA:[acyl-carrier-protein] transferase (rxn05358), EC 2.3.1.0
   ACP + 2-Methylbutyryl-CoA ⇌ 2-methylbutyryl-ACP + CoA  (cytosol)
   Genes: peg_1054

63. 4-methyl-3-oxo-hexanoyl-ACP:malonyl-[acyl-carrier-protein] C-acyltransferase (decarboxylating) (rxn05359), EC 2.3.1.0
   2-methylbutyryl-ACP + H+ + Malonyl-acyl-carrierprotein- → ACP + CO2 + 4-methyl-3-oxo-hexanoyl-ACP  (cytosol)
   Genes: peg_1053 and peg_1057

64. 3-methylbutanoyl-CoA:[acyl-carrier-protein] transferase (rxn05383), EC 2.3.1.0
   Isovaleryl-CoA + ACP ⇌ isovaleryl-ACP + CoA  (cytosol)
   Genes: peg_1054

65. 3-methylbutanoyl-ACP:malonyl-[acyl-carrier-protein] C-acyltransferase (decarboxylating) (rxn05384), EC 2.3.1.0
   H+ + Malonyl-acyl-carrierprotein- + isovaleryl-ACP → 5-methyl-3-oxo-hexanoyl-ACP + ACP + CO2  (cytosol)
   Genes: peg_1053 and peg_1057

66. 14-methyl-hexa-decanoyl-ACP:[acyl-carrier-protein] transferase (rxn05452), EC 2.3.1.0
   14-methyl-hexa-decanoyl-ACP + CoA ⇌ ACP + fa12coa  (cytosol)
   Genes: peg_1054

67. anteisoheptadecanoyl-1-acylglycerol-3-phosphate O-acyltransferase (rxn10215), EC 2.3.1.51
   fa12coa + 1-anteisoheptadecanoyl-sn-glycerol 3-phosphate → 1,2-dianteisoheptadecanoyl-sn-glycerol 3-phosphate + CoA  (cytosol)
   Genes: peg_2904

68. anteisoheptadecanoyl-phosphatidate cytidylyltransferase (rxn10221), EC 2.7.7.41
   1,2-dianteisoheptadecanoyl-sn-glycerol 3-phosphate + CTP ⇌ PPi + CDP-1,2-dianteisoheptadecanoylglycerol  (cytosol)
   Genes: peg_171 or peg_1370

69. anteisoheptadecanoyl-CDPdiacylglycerol-serine O-phosphatidyltransferase (rxn10227), EC 2.7.8.8
   L-Serine + CDP-1,2-dianteisoheptadecanoylglycerol → CMP + H+ + Dianteisoheptadecanoylphosphatidylserine  (cytosol)
   Genes: peg_2507

70. anteisoheptadecanoyl-phosphatidylserine decarboxylase (rxn10233), EC 4.1.1.65
   2 H+ + Dianteisoheptadecanoylphosphatidylserine ⇌ CO2 + Dianteisoheptadecanoylphosphatidylethanolamine  (cytosol)
   Genes: peg_3999

71. anteisoheptadecanoyl-CDPdiacylglycerol:sn-glycerol-3-phosphate 3-phosphatidyltransferase (rxn10260), EC 2.7.8.5
   Glycerol-3-phosphate + CDP-1,2-dianteisoheptadecanoylglycerol ⇌ CMP + Dianteisoheptadecanoylphosphatidylglycerophosphate  (cytosol)
   Genes: peg_1369 or peg_1863

72. anteisoheptadecanoyl-Phosphatidylglycerophosphate phosphohydrolase (rxn10266), EC 3.1.3.27
   H2O + Dianteisoheptadecanoylphosphatidylglycerophosphate → Phosphate + H+ + Dianteisoheptadecanoylphosphatidylglycerol  (cytosol)
   Genes: peg_404

73. anteisoheptadecanoyl-cardiolipin synthase (rxn10338)
   2 Dianteisoheptadecanoylphosphatidylglycerol ⇌ Anteisoheptadecanoylcardiolipin (B. subtilis) + Glycerol  (cytosol)
   Genes: peg_1211 or peg_756

74. isohexadecanoyl-cardiolipin synthase (rxn10342)
   2 Diisohexadecanoylphosphatidylglycerol ⇌ Isohexadecanoylcardiolipin (B. subtilis) + Glycerol  (cytosol)
   Genes: peg_1211 or peg_756

75. anteisopentadecanoyl-cardiolipin synthase (rxn10341)
   2 Dianteisopentadecanoylphosphatidylglycerol ⇌ Anteisopentadecanoylcardiolipin (B. subtilis) + Glycerol  (cytosol)
   Genes: peg_1211 or peg_756

76. isopentadecanoyl-cardiolipin synthase (rxn10340)
   2 Diisopentadecanoylphosphatidylglycerol ⇌ Isopentadecanoylcardiolipin (B. subtilis) + Glycerol  (cytosol)
   Genes: peg_1211 or peg_756

77. stearoyl-cardiolipin synthase (rxn10336)
   2 Phosphatidylglycerol dioctadecanoyl ⇌ Stearoylcardiolipin (B. subtilis) + Glycerol  (cytosol)
   Genes: peg_1211 or peg_756

78. myristoyl-cardiolipin synthase (rxn10335)
   2 Phosphatidylglycerol ditetradecanoyl ⇌ Myristoylcardiolipin (B. subtilis) + Glycerol  (cytosol)
   Genes: peg_1211 or peg_756

79. palmitoyl-cardiolipin synthase (rxn10334)
   2 Phosphatidylglycerol dihexadecanoyl ⇌ Palmitoylcardiolipin (B. subtilis) + Glycerol  (cytosol)
   Genes: peg_1211 or peg_756

80. isotetradecanoyl-cardiolipin synthase (rxn10339)
   2 Diisotetradecanoylphosphatidylglycerol ⇌ Isotetradecanoylcardiolipin (B. subtilis) + Glycerol  (cytosol)
   Genes: peg_1211 or peg_756

81. isoheptadecanoyl-cardiolipin synthase (rxn10337)
   2 Diisoheptadecanoylphosphatidylglycerol ⇌ Isoheptadecanoylcardiolipin (B. subtilis) + Glycerol  (cytosol)
   Genes: peg_1211 or peg_756

82. Glycerophosphodiester phosphodiesterase (Glycerophosphoglycerol) (rxn08669), EC 3.1.4.46
   H2O + Glycerophosphoglycerol ⇌ Glycerol-3-phosphate + Glycerol  (cytosol)
   Genes: peg_2172 or peg_3679

83. Lysophospholipase L2 (2-acylglycerophosphotidate, n-C18:0) (rxn10371)
   H2O + 2-octadecanoyl-sn-glycerol 3-phosphate ⇌ ocdca_C18H35O2 + Glycerol-3-phosphate + H+  (cytosol)
   Genes: peg_3311

84. Lysophospholipase L1 (2-acylglycerophosphotidate, n-C18:0) (periplasm) (rxn10368)
   H2O + 1-octadecanoyl-sn-glycerol 3-phosphate ⇌ ocdca_C18H35O2 + Glycerol-3-phosphate + H+  (cytosol)
   Genes: peg_3311

85. Lysophospholipase L1 (2-acylglycerophosphotidate, n-C14:0) (periplasm) (rxn08797), EC 3.1.1.5
   1-tetradecanoyl-sn-glycerol 3-phosphate + H2O ⇌ Glycerol-3-phosphate + H+ + Myristic acid  (cytosol)
   Genes: peg_3311

86. Lysophospholipase L1 (2-acylglycerophosphotidate, n-C12:0) (periplasm) (rxn08796), EC 3.1.1.5
   H2O + 1-dodecanoyl-sn-glycerol 3-phosphate ⇌ ddca + Glycerol-3-phosphate + H+  (cytosol)
   Genes: peg_3311

87. Lysophospholipase L1 (2-acylglycerophosphotidate, n-C16:0) (periplasm) (rxn08799), EC 3.1.1.5
   1-hexadecanoyl-sn-glycerol 3-phosphate + H2O ⇌ Glycerol-3-phosphate + H+ + Palmitate  (cytosol)
   Genes: peg_3311

88. Lysophospholipase L1 (2-acylglycerophosphotidate, n-C14:1) (periplasm) (rxn08798), EC 3.1.1.5
   1-tetradec-7-enoyl-sn-glycerol 3-phosphate + H2O ⇌ Glycerol-3-phosphate + H+ + tetradecenoate  (cytosol)
   Genes: peg_3311

89. isoheptadecanoyl-CDPdiacylglycerol:sn-glycerol-3-phosphate 3-phosphatidyltransferase (rxn10259), EC 2.7.8.5
   Glycerol-3-phosphate + CDP-1,2-diisoheptadecanoylglycerol ⇌ CMP + Diisoheptadecanoylphosphatidylglycerophosphate  (cytosol)
   Genes: peg_1369 or peg_1863

90. isoheptadecanoyl-Phosphatidylglycerophosphate phosphohydrolase (rxn10265), EC 3.1.3.27
   H2O + Diisoheptadecanoylphosphatidylglycerophosphate → Phosphate + Diisoheptadecanoylphosphatidylglycerol + H+  (cytosol)
   Genes: peg_404

91. isohexadecanoyl-glycerol-3-phosphate O-acyltransferase (rxn10210), EC 2.3.1.15
   fa6coa + Glycerol-3-phosphate → 1-isohexadecanoyl-sn-glycerol 3-phosphate + CoA  (cytosol)
   Genes: peg_1052 or peg_3878 or peg_2945

92. isohexadecanoyl-1-acylglycerol-3-phosphate O-acyltransferase (rxn10219), EC 2.3.1.51
   1-isohexadecanoyl-sn-glycerol 3-phosphate + fa6coa → 1,2-diisohexadecanoyl-sn-glycerol 3-phosphate + CoA  (cytosol)
   Genes: peg_2904

93. isohexadecanoyl-phosphatidate cytidylyltransferase (rxn10225), EC 2.7.7.41
   1,2-diisohexadecanoyl-sn-glycerol 3-phosphate + CTP ⇌ CDP-1,2-diisohexadecanoylglycerol + PPi  (cytosol)
   Genes: peg_171 or peg_1370

94. isohexadecanoyl-CDPdiacylglycerol-serine O-phosphatidyltransferase (rxn10231), EC 2.7.8.8
   CDP-1,2-diisohexadecanoylglycerol + L-Serine → CMP + Diisohexadecanoylphosphatidylserine + H+  (cytosol)
   Genes: peg_2507

95. isohexadecanoyl-phosphatidylserine decarboxylase (rxn10237), EC 4.1.1.65
   Diisohexadecanoylphosphatidylserine + 2 H+ ⇌ CO2 + Diisohexadecanoylphosphatidylethanolamine  (cytosol)
   Genes: peg_3999

96. isohexadecanoyl-CDPdiacylglycerol:sn-glycerol-3-phosphate 3-phosphatidyltransferase (rxn10264), EC 2.7.8.5
   CDP-1,2-diisohexadecanoylglycerol + Glycerol-3-phosphate ⇌ CMP + Diisohexadecanoylphosphatidylglycerophosphate  (cytosol)
   Genes: peg_1369 or peg_1863

97. isohexadecanoyl-Phosphatidylglycerophosphate phosphohydrolase (rxn10270), EC 3.1.3.27
   Diisohexadecanoylphosphatidylglycerophosphate + H2O → Diisohexadecanoylphosphatidylglycerol + Phosphate + H+  (cytosol)
   Genes: peg_404

98. isohexadecanoyl-Diacylglycerol kinase (rxn10258), EC 2.7.1.107
   1,2-Diisohexadecanoyl-sn-glycerol + ATP ⇌ ADP + 1,2-diisohexadecanoyl-sn-glycerol 3-phosphate  (cytosol)
   Genes: peg_3879

99. myristoyl-glycerol-3-phosphate O-acyltransferase (rxn10203), EC 2.3.1.15
   Myristoyl-CoA + Glycerol-3-phosphate → 1-tetradecanoyl-sn-glycerol 3-phosphate + CoA  (cytosol)
   Genes: peg_1052 or peg_3878 or peg_2945

100. 1-tetradecanoyl-sn-glycerol 3-phosphate O-acyltransferase (n-C14:0) (rxn08084), EC 2.3.1.51
   1-tetradecanoyl-sn-glycerol 3-phosphate + Myristoyl-ACP → ACP + 1,2-ditetradecanoyl-sn-glycerol 3-phosphate  (cytosol)
   Genes: peg_2904

101. 13-methyl-tetra-decanoyl-ACP:[acyl-carrier-protein] transferase (rxn05453), EC 2.3.1.0
   13-methyl-tetra-decanoyl-ACP + CoA ⇌ ACP + fa3coa  (cytosol)
   Genes: peg_1054

102. isopentadecanoyl-1-acylglycerol-3-phosphate O-acyltransferase (rxn10217), EC 2.3.1.51
   1-isopentadecanoyl-sn-glycerol 3-phosphate + fa3coa → 1,2-diisopentadecanoyl-sn-glycerol 3-phosphate + CoA  (cytosol)
   Genes: peg_2904

103. isopentadecanoyl-phosphatidate cytidylyltransferase (rxn10223), EC 2.7.7.41
   1,2-diisopentadecanoyl-sn-glycerol 3-phosphate + CTP ⇌ PPi + CDP-1,2-diisopentadecanoylglycerol  (cytosol)
   Genes: peg_171 or peg_1370

104. isopentadecanoyl-CDPdiacylglycerol-serine O-phosphatidyltransferase (rxn10229), EC 2.7.8.8
   L-Serine + CDP-1,2-diisopentadecanoylglycerol → CMP + Diisopentadecanoylphosphatidylserine + H+  (cytosol)
   Genes: peg_2507

105. isopentadecanoyl-phosphatidylserine decarboxylase (rxn10235), EC 4.1.1.65
   Diisopentadecanoylphosphatidylserine + 2 H+ ⇌ CO2 + Diisopentadecanoylphosphatidylethanolamine  (cytosol)
   Genes: peg_3999

106. isopentadecanoyl-CDPdiacylglycerol:sn-glycerol-3-phosphate 3-phosphatidyltransferase (rxn10262), EC 2.7.8.5
   Glycerol-3-phosphate + CDP-1,2-diisopentadecanoylglycerol ⇌ CMP + Diisopentadecanoylphosphatidylglycerophosphate  (cytosol)
   Genes: peg_1369 or peg_1863

107. isopentadecanoyl-Phosphatidylglycerophosphate phosphohydrolase (rxn10268), EC 3.1.3.27
   H2O + Diisopentadecanoylphosphatidylglycerophosphate → Phosphate + H+ + Diisopentadecanoylphosphatidylglycerol  (cytosol)
   Genes: peg_404

108. isopentadecanoyl-Diacylglycerol kinase (rxn10256), EC 2.7.1.107
   1,2-Diisopentadecanoyl-sn-glycerol + ATP ⇌ 1,2-diisopentadecanoyl-sn-glycerol 3-phosphate + ADP  (cytosol)
   Genes: peg_3879

109. isopentadecanoyl-glycerol-3-phosphate O-acyltransferase (rxn10208), EC 2.3.1.15
   Glycerol-3-phosphate + fa3coa → 1-isopentadecanoyl-sn-glycerol 3-phosphate + CoA  (cytosol)
   Genes: peg_1052 or peg_3878 or peg_2945

110. 15-methyl-hexa-decanoyl-ACP:[acyl-carrier-protein] transferase (rxn05454), EC 2.3.1.0
   15-methyl-hexa-decanoyl-ACP + CoA ⇌ ACP + fa11coa  (cytosol)
   Genes: peg_1054

111. isoheptadecanoyl-1-acylglycerol-3-phosphate O-acyltransferase (rxn10214), EC 2.3.1.51
   fa11coa + 1-isoheptadecanoyl-sn-glycerol 3-phosphate → 1,2-diisoheptadecanoyl-sn-glycerol 3-phosphate + CoA  (cytosol)
   Genes: peg_2904

112. isoheptadecanoyl-phosphatidate cytidylyltransferase (rxn10220), EC 2.7.7.41
   1,2-diisoheptadecanoyl-sn-glycerol 3-phosphate + CTP ⇌ PPi + CDP-1,2-diisoheptadecanoylglycerol  (cytosol)
   Genes: peg_171 or peg_1370

113. isoheptadecanoyl-CDPdiacylglycerol-serine O-phosphatidyltransferase (rxn10226), EC 2.7.8.8
   L-Serine + CDP-1,2-diisoheptadecanoylglycerol → CMP + Diisoheptadecanoylphosphatidylserine + H+  (cytosol)
   Genes: peg_2507

114. isoheptadecanoyl-phosphatidylserine decarboxylase (rxn10232), EC 4.1.1.65
   Diisoheptadecanoylphosphatidylserine + 2 H+ ⇌ CO2 + Diisoheptadecanoylphosphatidylethanolamine  (cytosol)
   Genes: peg_3999

115. isoheptadecanoyl-Diacylglycerol kinase (rxn10253), EC 2.7.1.107
   1,2-Diisoheptadecanoyl-sn-glycerol + ATP ⇌ 1,2-diisoheptadecanoyl-sn-glycerol 3-phosphate + ADP  (cytosol)
   Genes: peg_3879

116. isoheptadecanoyl-glycerol-3-phosphate O-acyltransferase (rxn10205), EC 2.3.1.15
   fa11coa + Glycerol-3-phosphate → 1-isoheptadecanoyl-sn-glycerol 3-phosphate + CoA  (cytosol)
   Genes: peg_1052 or peg_3878 or peg_2945

117. 12-methyl-tridecanoyl-ACP:[acyl-carrier-protein] transferase (rxn05455), EC 2.3.1.0
   12-methyl-tridecanoyl-ACP + CoA ⇌ ACP + fa1coa  (cytosol)
   Genes: peg_1054

118. isotetradecanoyl-1-acylglycerol-3-phosphate O-acyltransferase (rxn10216), EC 2.3.1.51
   fa1coa + 1-isotetradecanoyl-sn-glycerol 3-phosphate → 1,2-diisotetradecanoyl-sn-glycerol 3-phosphate + CoA  (cytosol)
   Genes: peg_2904

119. isotetradecanoyl-phosphatidate cytidylyltransferase (rxn10222), EC 2.7.7.41
   1,2-diisotetradecanoyl-sn-glycerol 3-phosphate + CTP ⇌ PPi + CDP-1,2-diisotetradecanoylglycerol  (cytosol)
   Genes: peg_171 or peg_1370

120. isotetradecanoyl-CDPdiacylglycerol-serine O-phosphatidyltransferase (rxn10228), EC 2.7.8.8
   CDP-1,2-diisotetradecanoylglycerol + L-Serine → CMP + H+ + Diisotetradecanoylphosphatidylserine  (cytosol)
   Genes: peg_2507

121. isotetradecanoyl-phosphatidylserine decarboxylase (rxn10234), EC 4.1.1.65
   2 H+ + Diisotetradecanoylphosphatidylserine ⇌ Diisotetradecanoylphosphatidylethanolamine + CO2  (cytosol)
   Genes: peg_3999

122. isotetradecanoyl-CDPdiacylglycerol:sn-glycerol-3-phosphate 3-phosphatidyltransferase (rxn10261), EC 2.7.8.5
   CDP-1,2-diisotetradecanoylglycerol + Glycerol-3-phosphate ⇌ CMP + Diisotetradecanoylphosphatidylglycerophosphate  (cytosol)
   Genes: peg_1369 or peg_1863

123. isotetradecanoyl-Phosphatidylglycerophosphate phosphohydrolase (rxn10267), EC 3.1.3.27
   H2O + Diisotetradecanoylphosphatidylglycerophosphate → Diisotetradecanoylphosphatidylglycerol + Phosphate + H+  (cytosol)
   Genes: peg_404

124. isotetradecanoyl-Diacylglycerol kinase (rxn10255), EC 2.7.1.107
   1,2-Diisotetradecanoyl-sn-glycerol + ATP ⇌ 1,2-diisotetradecanoyl-sn-glycerol 3-phosphate + ADP  (cytosol)
   Genes: peg_3879

125. isotetradecanoyl-glycerol-3-phosphate O-acyltransferase (rxn10207), EC 2.3.1.15
   Glycerol-3-phosphate + fa1coa → 1-isotetradecanoyl-sn-glycerol 3-phosphate + CoA  (cytosol)
   Genes: peg_1052 or peg_3878 or peg_2945

126. 12-methyl-tetra-decanoyl-ACP:[acyl-carrier-protein] transferase (rxn05451), EC 2.3.1.0
   12-methyl-tetra-decanoyl-ACP + CoA ⇌ ACP + fa4coa  (cytosol)
   Genes: peg_1054

127. anteisopentadecanoyl-1-acylglycerol-3-phosphate O-acyltransferase (rxn10218), EC 2.3.1.51
   1-anteisopentadecanoyl-sn-glycerol 3-phosphate + fa4coa → 1,2-dianteisopentadecanoyl-sn-glycerol 3-phosphate + CoA  (cytosol)
   Genes: peg_2904

128. anteisopentadecanoyl-phosphatidate cytidylyltransferase (rxn10224), EC 2.7.7.41
   1,2-dianteisopentadecanoyl-sn-glycerol 3-phosphate + CTP ⇌ CDP-1,2-dianteisopentadecanoylglycerol + PPi  (cytosol)
   Genes: peg_171 or peg_1370

129. anteisopentadecanoyl-CDPdiacylglycerol-serine O-phosphatidyltransferase (rxn10230), EC 2.7.8.8
   CDP-1,2-dianteisopentadecanoylglycerol + L-Serine → CMP + Dianteisopentadecanoylphosphatidylserine + H+  (cytosol)
   Genes: peg_2507

130. anteisopentadecanoyl-phosphatidylserine decarboxylase (rxn10236), EC 4.1.1.65
   Dianteisopentadecanoylphosphatidylserine + 2 H+ ⇌ CO2 + Dianteisopentadecanoylphosphatidylethanolamine  (cytosol)
   Genes: peg_3999

131. anteisopentadecanoyl-CDPdiacylglycerol:sn-glycerol-3-phosphate 3-phosphatidyltransferase (rxn10263), EC 2.7.8.5
   CDP-1,2-dianteisopentadecanoylglycerol + Glycerol-3-phosphate ⇌ CMP + Dianteisopentadecanoylphosphatidylglycerophosphate  (cytosol)
   Genes: peg_1369 or peg_1863

132. anteisopentadecanoyl-Phosphatidylglycerophosphate phosphohydrolase (rxn10269), EC 3.1.3.27
   H2O + Dianteisopentadecanoylphosphatidylglycerophosphate → Phosphate + H+ + Dianteisopentadecanoylphosphatidylglycerol  (cytosol)
   Genes: peg_404

133. anteisopentadecanoyl-Diacylglycerol kinase (rxn10257), EC 2.7.1.107
   1,2-Dianteisopentadecanoyl-sn-glycerol + ATP ⇌ 1,2-dianteisopentadecanoyl-sn-glycerol 3-phosphate + ADP  (cytosol)
   Genes: peg_3879

134. anteisopentadecanoyl-glycerol-3-phosphate O-acyltransferase (rxn10209), EC 2.3.1.15
   Glycerol-3-phosphate + fa4coa → 1-anteisopentadecanoyl-sn-glycerol 3-phosphate + CoA  (cytosol)
   Genes: peg_1052 or peg_3878 or peg_2945

135. 14-methyl-pentadecanoyl-ACP:[acyl-carrier-protein] transferase (rxn05456), EC 2.3.1.0
   14-methyl-pentadecanoyl-ACP + CoA ⇌ ACP + fa6coa  (cytosol)
   Genes: peg_1054

136. tetradecanoyl-ACP:[acyl-carrier-protein] transferase (rxn05457)
   Myristoyl-ACP + CoA ⇌ ACP + Myristoyl-CoA  (cytosol)
   Genes: peg_1054

137. myristoyl-1-acylglycerol-3-phosphate O-acyltransferase (rxn10212), EC 2.3.1.51
   1-tetradecanoyl-sn-glycerol 3-phosphate + Myristoyl-CoA → 1,2-ditetradecanoyl-sn-glycerol 3-phosphate + CoA  (cytosol)
   Genes: peg_2904

138. CDP-diacylglycerol synthetase (n-C14:0) (rxn08307), EC 2.7.7.41
   1,2-ditetradecanoyl-sn-glycerol 3-phosphate + CTP ⇌ PPi + CDP-1,2-ditetradecanoylglycerol  (cytosol)
   Genes: peg_171 or peg_1370

139. Phosphatidylserine syntase (n-C14:0) (rxn09206), EC 2.7.8.8
   L-Serine + CDP-1,2-ditetradecanoylglycerol → CMP + H+ + phosphatidylserine ditetradecanoyl  (cytosol)
   Genes: peg_2507